Path2Models BMID000000141106: Tropane, piperidine and pyridine alkaloid biosynthesis
Organism: Shewanella woodyi (strain ATCC 51908 / MS32)
4 reactions and 6 genes.
The model assigns no subsystems; reactions are grouped by the KEGG pathway of their KEGG reaction, so a group may be only a fragment of its pathway. Arrows are two-way because the pipeline did not curate directions.

1. L-Phenylalanine:2-oxoglutarate aminotransferase (MNXR32168_i), EC 2.6.1.1, 2.6.1.24, 2.6.1.42, 2.6.1.5, 2.6.1.57, 2.6.1.58, 2.6.1.60, 2.6.1.7, 2.6.1.9
   2-oxoglutarate + L-phenylalanine ⇌ keto-phenylpyruvate + L-glutamate  (intracellular)
   Genes: Swoo_2411 or Swoo_2090 or Swoo_4751 or Swoo_2308 or MetaCyc_GI2C_2362_MONOMER or MetaCyc_GI2C_2468_MONOMER

2. L-phenylalanine:pyruvate aminotransferase (MNXR8072_i), EC 2.6.1.58
   pyruvate + L-phenylalanine ⇌ keto-phenylpyruvate + L-alanine zwitterion  (intracellular)
   Genes: Swoo_2090 or Swoo_2308 or Swoo_2411 or Swoo_4751

3. L-Lysine:NAD+ 6-oxidoreductase (deaminating) (MNXR7284_i), EC 1.4.1.18
   H2O + L-lysinium(1+) + NAD(+) ⇌ H(+) + NADH(2-) + NH4(+) + allysine zwitterion  (intracellular)

4. (S)-2-Amino-6-oxohexanoate hydro-lyase (spontaneous) (MNXR317_i), EC 1.4.1.18
   H(+) + H2O + L-1-piperideine-6-carboxylate ⇌ allysine zwitterion  (intracellular)